One subsystem of test_dfba_model (Halo-GEM), a genome-scale metabolic model of an organism that the file does not name: 3 reactions and 3 genes.

- H2O + N-acetyl-D-muramate 6-phosphate + 0.0004575 prot_TD01GL001870 => N-Acetylmuramate + phosphate in the cytosol. N-acetyl-beta-muramate 6-phosphate phosphatase (No1) (EC 3.1.3.105), encoded by TD01GL001870.
- ATP + N-Acetylmuramate + 5.22047e-06 prot_TD01GL002917 => ADP + N-acetyl-alpha-D-muramate 1-phosphate + H+ in the cytosol. N-acetyl-D-muramate 1-kinase (No1) (EC 2.7.1.221), encoded by TD01GL002917.
- N-acetyl-alpha-D-muramate 1-phosphate + H+ + UDP + 0.326804 prot_TD01GL002918 => phosphate + UDP-N-acetyl-alpha-D-muramate in the cytosol. N-acetyl-alpha-D-muramate 1-phosphate uridylyltransferase (No1) (EC 2.7.7.99), encoded by TD01GL002918.

Subsystem: anhydromuropeptides recycling II